One subsystem of KBase model GCF_001444445.1, a genome-scale metabolic model of Hoylesella enoeca: 8 reactions and 7 genes.
The model file names no subsystems; reactions are grouped by the subsystem or pathway that their identifiers have in BiGG, VMH, KEGG or MetaCyc, so a group may be only a fragment of its pathway.

- L-Aspartate <-> NH3 + Fumarate in the cytosol. L-Aspartate ammonia-lyase (EC 3.5.1.38, 4.3.1.1), encoded by AS203_RS09675. KEGG R00490.
- ATP + NH3 + L-Aspartate -> PPi + AMP + 2 H+ + L-Asparagine in the cytosol. L-Aspartate:ammonia ligase (AMP-forming) (EC 6.3.1.1, 6.3.5.4), no gene assigned. KEGG R00483.
- ATP + NH3 + L-Glutamate -> ADP + Phosphate + L-Glutamine + H+ in the cytosol. L-Glutamate:ammonia ligase (ADP-forming) (EC 6.3.1.2), encoded by AS203_RS02015. KEGG R00253.
- H2O + L-Glutamine -> NH3 + L-Glutamate in the cytosol. L-Glutamine amidohydrolase (EC 3.5.1.2, 3.5.1.38, 6.3.5.4), encoded by AS203_RS07920. KEGG R00256.
- H2O + NADP + L-Glutamate <-> NADPH + NH3 + 2-Oxoglutarate + H+ in the cytosol. L-Glutamate:NADP+ oxidoreductase (deaminating) (EC 1.4.1.3, 1.4.1.4), encoded by AS203_RS01390. KEGG R00248.
- 2-Oxoglutarate + L-Aspartate <-> L-Glutamate + Oxaloacetate in the cytosol. L-Aspartate:2-oxoglutarate aminotransferase (EC 2.6.1.1), encoded by AS203_RS04055 and AS203_RS09735. KEGG R00355.
- NADP + 2 L-Glutamate <-> NADPH + 2-Oxoglutarate + L-Glutamine + H+ in the cytosol. L-Glutamate:NADP+ oxidoreductase (transaminating) (EC 1.4.1.13), encoded by AS203_RS06575. KEGG R00114.
- L-Glutamine + D-fructose-6-phosphate -> L-Glutamate + D-Glucosamine phosphate in the cytosol. L-glutamine:D-fructose-6-phosphate isomerase (deaminating) (EC 2.6.1.16), no gene assigned. KEGG R00768.

Subsystem: Alanine, aspartate and glutamate metabolism